B_animalis_subsp_lactis_BL_04 (behzadk/ParaGEM): Carbohydrates and related molecules
Organism: an organism or community that the file does not name
4 reactions and 3 genes.
The model file names no subsystems; reactions are grouped by the subsystem or pathway that their identifiers have in BiGG, VMH, KEGG or MetaCyc, so a group may be only a fragment of its pathway.

1. Arabinose reductase (ARABRr), EC 1.1.1.2, 1.1.1.21
   L-Arabinose + H+ + NADPH <-> NADP+ + L Arabinitol  (cytosol)
   Genes: ACS46060_1

2. Alpha N arabinofuranosidase (LAAF)
   3 H2O + Alpha L Arabinan -> 3 L-Arabinose  (extracellular space)
   Genes: ACS45461_1

3. Methyl cis aconitase (MCA)
   2-Methylcitrate <-> Methylisocitrate  (cytosol)

4. Maltodextrin glucosidase  dextrin (MLTG6)
   2 H2O + Dextrin -> 2 D-Glucose  (cytosol)
   Genes: ACS46928_1